AGORA2 Cutibacterium acnes SK137: Vitamin B6 metabolism
Organism: Cutibacterium acnes SK137
10 reactions and 14 genes.

1. Erythrose 4-phosphate dehydrogenase (E4PD), EC 1.2.1.72
   D-Erythrose 4-phosphate + H2O + NAD+ ⇌ 4-Phospho-D-erythronate + 2 H+ + NADH  (cytosol)
   Genes: 553199.9.869.peg

2. Erythronate 4-phosphate (4per) dehydrogenase (PERD), EC 1.1.1.290
   4-Phospho-D-erythronate + NAD+ ⇌ H+ + NADH + 2-Oxo-3-hydroxy-4-phosphobutanoate  (cytosol)
   Genes: 553199.9.1320_4.peg or 553199.9.2276_4.peg

3. O-Phospho-4-hydroxy-L-threonine:2-oxoglutarate aminotransferase (OHPBAT), EC 2.6.1.52
   L-glutamate + 2-Oxo-3-hydroxy-4-phosphobutanoate ⇌ 2-Oxoglutarate + O-Phospho-4-hydroxy-L-threonine  (cytosol)
   Genes: 553199.9.525.peg

4. 4-Hydroxy-L-threonine synthase (4HTHRS), EC 4.2.3.1
   H2O + O-Phospho-4-hydroxy-L-threonine → 4-Hydroxy-L-threonine + phosphate  (cytosol)
   Genes: WP_002518907.1 or HMPREF0675_RS06425

5. Pyridoxine biosynthesis glutamine amidotransferase (PLPS), EC 2.4.2.-
   Glyceraldehyde 3-phosphate + L-glutamine + D-ribulose 5-phosphate(2-) → L-glutamate + 3 H2O + H+ + phosphate + Pyridoxal 5-phosphate  (cytosol)
   Genes: HMPREF0675_RS04960 or HMPREF0675_RS04955

6. Pyridoxamine Kinase (PYDAMK), EC 2.7.1.35
   ATP + Pyridoxamine → ADP + H+ + Pyridoxamine 5-phosphate  (cytosol)
   Genes: (WP_002520548.1 or HMPREF0675_RS06270) or (HMPREF0675_RS06420 or WP_002517688.1)

7. Pyridoxamine 5-Phosphate Oxidase (PYAM5POr), EC 1.4.3.5
   H2O + O2 + Pyridoxamine 5-phosphate → Hydrogen peroxide + Ammonium + Pyridoxal 5-phosphate  (cytosol)
   Genes: WP_002514275.1

8. Pyridoxal Kinase (PYDXK), EC 2.7.1.35
   ATP + Pyridoxal → ADP + H+ + Pyridoxal 5-phosphate  (cytosol)
   Genes: 553199.9.1729_12.peg

9. Pyridoxine Kinase (PYDXNK), EC 2.7.1.35
   ATP + Pyridoxine → ADP + H+ + Pyridoxine 5-phosphate  (cytosol)
   Genes: (WP_002520548.1 or HMPREF0675_RS06270) or (HMPREF0675_RS06420 or WP_002517688.1)

10. pyridoxine 5-phosphate oxidase (anaerboic (PDX5PO2), EC 1.4.3.5
   NAD+ + Pyridoxine 5-phosphate → H+ + NADH + Pyridoxal 5-phosphate  (cytosol)